Cell Envelope Biosynthesis in an organism or community that the file does not name
Subsystem of GintestinalisAssemblageAWB (maureencarey/paradigm), a genome-scale metabolic model of an organism or community that the file does not name. It holds 53 reactions and 8 genes.
The model file names no subsystems; reactions are grouped by the subsystem or pathway that their identifiers have in BiGG, VMH, KEGG or MetaCyc, so a group may be only a fragment of its pathway.

reaction | equation | compartment | EC | gene rule | PMID
3-oxoacyl-[acyl-carrier-protein] reductase (n-C12:0) | 3-Oxododecanoyl-[acyl-carrier protein] + H+ + Nicotinamide adenine dinucleotide phosphate - reduced => (R)-3-Hydroxydodecanoyl-[acyl-carrier protein] + Nicotinamide adenine dinucleotide phosphate | cytosol | 2.3.1.85, 2.3.1.-, 2.3.1.86, 1.1.1.100 | GL50803_14626-t26_1-p1 | -
3-hydroxyacyl-[acyl-carrier-protein] dehydratase (n-C12:0) | (R)-3-Hydroxydodecanoyl-[acyl-carrier protein] => H2O + Trans-Dodec-2-enoyl-[acyl-carrier protein] | cytosol | 2.3.1.85, 2.3.1.86, 4.2.1.61, 2.3.1.-, 4.2.1.59, 4.2.1.58, 4.2.1.60 | - | -
Enoyl-[acyl-carrier-protein] reductase (NADH) (n-C12:0) | H+ + Nicotinamide adenine dinucleotide - reduced + Trans-Dodec-2-enoyl-[acyl-carrier protein] => Dodecanoyl-ACP (n-C12:0ACP) + Nicotinamide adenine dinucleotide | cytosol | 2.3.1.- | - | -
Enoyl-[acyl-carrier-protein] reductase (NADPH) (n-C12:0) | H+ + Nicotinamide adenine dinucleotide phosphate - reduced + Trans-Dodec-2-enoyl-[acyl-carrier protein] => Dodecanoyl-ACP (n-C12:0ACP) + Nicotinamide adenine dinucleotide phosphate | cytosol | 2.3.1.86 | - | -
3-oxoacyl-[acyl-carrier-protein] reductase (n-C14:1) | 3-oxo-cis-myristol-7-eoyl-[acyl-carrier protein] + H+ + Nicotinamide adenine dinucleotide phosphate - reduced => (R)-3-hydroxy-cis-myristol-7-eoyl-[acyl-carrier protein] + Nicotinamide adenine dinucleotide phosphate | cytosol | 1.1.1.100 | GL50803_14626-t26_1-p1 | -
3-oxoacyl-[acyl-carrier-protein] reductase (n-C16:1) | 3-oxo-cis-palm-9-eoyl-[acyl-carrier protein] + H+ + Nicotinamide adenine dinucleotide phosphate - reduced => (R)-3-hydroxy-cis-palm-9-eoyl-[acyl-carrier protein] + Nicotinamide adenine dinucleotide phosphate | cytosol | 1.1.1.100 | GL50803_14626-t26_1-p1 | -
Glucosamine-1-phosphate N-acetyltransferase | Acetyl-CoA + D-Glucosamine 1-phosphate => N-Acetyl-D-glucosamine 1-phosphate + Coenzyme A + H+ | cytosol | 2.3.1.4, 2.3.1.157 | GL50803_16598-t26_1-p1 | -
UDP-N-acetylglucosamine diphosphorylase | N-Acetyl-D-glucosamine 1-phosphate + H+ + UTP => Diphosphate + UDP-N-acetyl-D-glucosamine | cytosol | 2.7.7.23 | GL50803_16598-t26_1-p1 | -
UDP-N-acetylglucosamine:undecaprenylphosphate N-acetylglucosamine -1-phosphate transferase | UDP-N-acetyl-D-glucosamine + Undecaprenyl phosphate => UMP + Undecaprenyl diphospho N-acetyl-glucosamine | cytosol | - | GL50803_10450-t26_1-p1 | -
Mannose-1-phosphate guanylyltransferase (GDP) | GDP + H+ + D-Mannose 1-phosphate => GDP-D-mannose + Phosphate | cytosol | 2.7.7.22 | GL50803_16598-t26_1-p1 | -
3-oxoacyl-[acyl-carrier-protein] reductase (n-C14:0) | 3-Oxotetradecanoyl-[acyl-carrier protein] + H+ + Nicotinamide adenine dinucleotide phosphate - reduced => (R)-3-Hydroxytetradecanoyl-[acyl-carrier protein] + Nicotinamide adenine dinucleotide phosphate | cytosol | 2.3.1.85, 2.3.1.-, 2.3.1.86, 1.1.1.100 | GL50803_14626-t26_1-p1 | -
3-hydroxyacyl-[acyl-carrier-protein] dehydratase (n-C14:0) | (R)-3-Hydroxytetradecanoyl-[acyl-carrier protein] => H2O + Trans-Tetradec-2-enoyl-[acyl-carrier protein] | cytosol | 2.3.1.85, 2.3.1.86, 4.2.1.61, 2.3.1.-, 4.2.1.59 | - | -
Enoyl-[acyl-carrier-protein] reductase (NADH) (n-C14:0) | H+ + Nicotinamide adenine dinucleotide - reduced + Trans-Tetradec-2-enoyl-[acyl-carrier protein] => Myristoyl-ACP (n-C14:0ACP) + Nicotinamide adenine dinucleotide | cytosol | 2.3.1.- | - | -
Enoyl-[acyl-carrier-protein] reductase (NADPH) (n-C14:0) | H+ + Nicotinamide adenine dinucleotide phosphate - reduced + Trans-Tetradec-2-enoyl-[acyl-carrier protein] => Myristoyl-ACP (n-C14:0ACP) + Nicotinamide adenine dinucleotide phosphate | cytosol | 2.3.1.86 | - | -
3-oxoacyl-[acyl-carrier-protein] reductase (n-C8:0) | 3-Oxooctanoyl-[acyl-carrier protein] + H+ + Nicotinamide adenine dinucleotide phosphate - reduced => (R)-3-Hydroxyoctanoyl-[acyl-carrier protein] + Nicotinamide adenine dinucleotide phosphate | cytosol | 2.3.1.85, 2.3.1.-, 2.3.1.86, 1.1.1.100 | GL50803_14626-t26_1-p1 | -
3-hydroxyacyl-[acyl-carrier-protein] dehydratase (n-C8:0) | (R)-3-Hydroxyoctanoyl-[acyl-carrier protein] => H2O + Trans-Oct-2-enoyl-[acyl-carrier protein] | cytosol | 2.3.1.85, 2.3.1.86, 4.2.1.61, 2.3.1.-, 4.2.1.59, 4.2.1.58 | - | -
Enoyl-[acyl-carrier-protein] reductase (NADH) (n-C8:0) | H+ + Nicotinamide adenine dinucleotide - reduced + Trans-Oct-2-enoyl-[acyl-carrier protein] => Nicotinamide adenine dinucleotide + Octanoyl-ACP (n-C8:0ACP) | cytosol | 2.3.1.- | - | -
Enoyl-[acyl-carrier-protein] reductase (NADPH) (n-C8:0) | H+ + Nicotinamide adenine dinucleotide phosphate - reduced + Trans-Oct-2-enoyl-[acyl-carrier protein] => Nicotinamide adenine dinucleotide phosphate + Octanoyl-ACP (n-C8:0ACP) | cytosol | 2.3.1.86 | - | -
UTP-glucose-1-phosphate uridylyltransferase (irreversible) | D-Glucose 1-phosphate + H+ + UTP => Diphosphate + UDPglucose | cytosol | 2.7.7.64, 2.7.7.9 | GL50803_16598-t26_1-p1 or GL50803_29307-t26_1-p1 | -
3-oxoacyl-[acyl-carrier-protein] reductase (n-C12:1) | 3-oxo-cis-dodec-5-enoyl-[acyl-carrier protein] + H+ + Nicotinamide adenine dinucleotide phosphate - reduced => (R)-3-hydroxy-cis-dodec-5-enoyl-[acyl-carrier protein] + Nicotinamide adenine dinucleotide phosphate | cytosol | 1.1.1.100 | GL50803_14626-t26_1-p1 | -
3-oxoacyl-[acyl-carrier-protein] reductase (n-C16:0) | 3-Oxohexadecanoyl-[acyl-carrier protein] + H+ + Nicotinamide adenine dinucleotide phosphate - reduced => R-3-hydroxypalmitoyl-[acyl-carrier protein] + Nicotinamide adenine dinucleotide phosphate | cytosol | 2.3.1.85, 2.3.1.-, 2.3.1.86, 1.1.1.100 | GL50803_14626-t26_1-p1 | -
3-hydroxyacyl-[acyl-carrier-protein] dehydratase (n-C16:0) | R-3-hydroxypalmitoyl-[acyl-carrier protein] => H2O + Trans-Hexadec-2-enoyl-[acyl-carrier protein] | cytosol | 2.3.1.85, 2.3.1.86, 4.2.1.61, 2.3.1.-, 4.2.1.59 | - | -
Enoyl-[acyl-carrier-protein] reductase (NADH) (n-C16:0) | H+ + Nicotinamide adenine dinucleotide - reduced + Trans-Hexadec-2-enoyl-[acyl-carrier protein] => Nicotinamide adenine dinucleotide + Palmitoyl-ACP (n-C16:0ACP) | cytosol | 1.3.1.9 | - | -
Fatty-acyl-ACP hydrolase | H2O + Palmitoyl-ACP (n-C16:0ACP) => Acyl carrier protein + H+ + Hexadecanoate (n-C16:0) | cytosol | 3.1.2.14 | - | -
Acyl-[acyl-carrier-protein] synthetase  (n-C18:1) | Acyl carrier protein + ATP + Octadecenoate (n-C18:1) => AMP + Cis-octadec-11-enoyl-[acyl-carrier protein] (n-C18:1) + Diphosphate | cytosol | - | GL50803_113892-t26_1-p1 or GL50803_21118-t26_1-p1 or GL50803_9062-t26_1-p1 | -
Acyl-[acyl-carrier-protein] synthetase  (n-C18:0) | Acyl carrier protein + ATP + Octadecanoate (n-C18:0) => AMP + Octadecanoyl-ACP (n-C18:0ACP) + Diphosphate | cytosol | 6.2.1.20 | GL50803_113892-t26_1-p1 or GL50803_21118-t26_1-p1 or GL50803_9062-t26_1-p1 | -
Acyl-[acyl-carrier-protein] synthetase  (n-C8:0) | Acyl carrier protein + ATP + Octanoate (n-C8:0) => AMP + Octanoyl-ACP (n-C8:0ACP) + Diphosphate | cytosol | 6.2.1. | GL50803_113892-t26_1-p1 or GL50803_21118-t26_1-p1 or GL50803_9062-t26_1-p1 | -
Acyl-[acyl-carrier-protein] synthetase (n-C14:0) | Acyl carrier protein + ATP + Tetradecanoate (n-C14:0) => AMP + Myristoyl-ACP (n-C14:0ACP) + Diphosphate | cytosol | 6.2.1.20 | GL50803_113892-t26_1-p1 or GL50803_21118-t26_1-p1 or GL50803_9062-t26_1-p1 | -
Acyl-[acyl-carrier-protein] synthetase  (n-C16:0) | Acyl carrier protein + ATP + Hexadecanoate (n-C16:0) => AMP + Palmitoyl-ACP (n-C16:0ACP) + Diphosphate | cytosol | 6.2.1.20 | GL50803_113892-t26_1-p1 or GL50803_21118-t26_1-p1 or GL50803_9062-t26_1-p1 | -
Acyl-[acyl-carrier-protein] synthetase  (n-C16:1) | Acyl carrier protein + ATP + Hexadecenoate (n-C16:1) => AMP + Cis-hexadec-9-enoyl-[acyl-carrier protein] (n-C16:1) + Diphosphate | cytosol | - | GL50803_113892-t26_1-p1 or GL50803_21118-t26_1-p1 or GL50803_9062-t26_1-p1 | -
3-oxoacyl-[acyl-carrier-protein] synthase (n-C18:1) | H+ + Cis-hexadec-9-enoyl-[acyl-carrier protein] (n-C16:1) + Malonyl-[acyl-carrier protein] => 3-oxo-cis-vacc-11-enoyl-[acyl-carrier protein] + Acyl carrier protein + CO2 | cytosol | 2.3.1.179 | - | -
3-oxoacyl-[acyl-carrier-protein] reductase (n-C18:1) | 3-oxo-cis-vacc-11-enoyl-[acyl-carrier protein] + H+ + Nicotinamide adenine dinucleotide phosphate - reduced => (R)-3-hydroxy-cis-vacc-11-enoyl-[acyl-carrier protein] + Nicotinamide adenine dinucleotide phosphate | cytosol | 1.1.1.100 | GL50803_14626-t26_1-p1 | -
3-hydroxyacyl-[acyl-carrier-protein] dehydratase (n-C18:1) | (R)-3-hydroxy-cis-vacc-11-enoyl-[acyl-carrier protein] => H2O + Trans-3-cis-11-vacceoyl-[acyl-carrier protein] | cytosol | 4.2.1.61 | - | -
Enoyl-[acyl-carrier-protein] reductase (NADH) (n-C18:1) | H+ + Nicotinamide adenine dinucleotide - reduced + Trans-3-cis-11-vacceoyl-[acyl-carrier protein] => Nicotinamide adenine dinucleotide + Cis-octadec-11-enoyl-[acyl-carrier protein] (n-C18:1) | cytosol | 1.3.1.9 | - | -
Enoyl-[acyl-carrier-protein] reductase (NADPH) (n-C18:1) | H+ + Nicotinamide adenine dinucleotide phosphate - reduced + Trans-3-cis-11-vacceoyl-[acyl-carrier protein] => Nicotinamide adenine dinucleotide phosphate + Cis-octadec-11-enoyl-[acyl-carrier protein] (n-C18:1) | cytosol | 1.3.1.10 | - | -
Acyl-[acyl-carrier-protein] synthetase  (n-C12:0) | Acyl carrier protein + ATP + Dodecanoate (n-C12:0) => AMP + Dodecanoyl-ACP (n-C12:0ACP) + Diphosphate | cytosol | 6.2.1. | GL50803_113892-t26_1-p1 or GL50803_21118-t26_1-p1 or GL50803_9062-t26_1-p1 | -
Acyl-[acyl-carrier-protein] synthetase  (n-C14:1) | Acyl carrier protein + ATP + Tetradecenoate (n-C14:1) => AMP + Diphosphate + Cis-tetradec-7-enoyl-[acyl-carrier protein] (n-C14:1) | cytosol | 6.2.1.20 | GL50803_113892-t26_1-p1 or GL50803_21118-t26_1-p1 or GL50803_9062-t26_1-p1 | -
Acyl-[acyl-carrier-protein] synthetase  (n-C10:0) | Acyl carrier protein + ATP + Decanoate (n-C10:0) => AMP + Decanoyl-ACP (n-C10:0ACP) + Diphosphate | cytosol | 6.2.1.20 | GL50803_113892-t26_1-p1 or GL50803_21118-t26_1-p1 or GL50803_9062-t26_1-p1 | -
Enoyl-[acyl-carrier-protein] reductase (NADPH) (n-C16:0) | H+ + Nicotinamide adenine dinucleotide phosphate - reduced + Trans-Hexadec-2-enoyl-[acyl-carrier protein] => Nicotinamide adenine dinucleotide phosphate + Palmitoyl-ACP (n-C16:0ACP) | cytosol | 1.3.1.10 | - | -
3-oxoacyl-[acyl-carrier-protein] reductase (n-C18:0) | 3-Oxooctadecanoyl-[acyl-carrier protein] + H+ + Nicotinamide adenine dinucleotide phosphate - reduced => (R)-3-Hydroxyoctadecanoyl-[acyl-carrier protein] + Nicotinamide adenine dinucleotide phosphate | cytosol | 1.1.1.100 | GL50803_14626-t26_1-p1 | -
3-hydroxyacyl-[acyl-carrier-protein] dehydratase (n-C18:0) | (R)-3-Hydroxyoctadecanoyl-[acyl-carrier protein] => H2O + Trans-octadec-2-enoyl-[acyl-carrier protein] | cytosol | 2.3.1.-, 4.2.1.61, 4.2.1.- | - | -
Enoyl-[acyl-carrier-protein] reductase (NADH) (n-C18:0) | H+ + Nicotinamide adenine dinucleotide - reduced + Trans-octadec-2-enoyl-[acyl-carrier protein] => Nicotinamide adenine dinucleotide + Octadecanoyl-ACP (n-C18:0ACP) | cytosol | 1.3.1.9 | - | -
Phosphoglucosamine mutase | D-Glucosamine 1-phosphate => D-Glucosamine 6-phosphate | cytosol | 5.4.2.10 | GL50803_16069-t26_1-p1 | -
3-oxoacyl-[acyl-carrier-protein] reductase (n-C10:0) | 3-Oxodecanoyl-[acyl-carrier protein] + H+ + Nicotinamide adenine dinucleotide phosphate - reduced => (R)-3-Hydroxydecanoyl-[acyl-carrier protein] + Nicotinamide adenine dinucleotide phosphate | cytosol | 2.3.1.85, 2.3.1.-, 2.3.1.86, 1.1.1.100 | GL50803_14626-t26_1-p1 | -
3-hydroxyacyl-[acyl-carrier-protein] dehydratase (n-C10:0) | (R)-3-Hydroxydecanoyl-[acyl-carrier protein] => H2O + Trans-Dec-2-enoyl-[acyl-carrier protein] | cytosol | 2.3.1.85, 2.3.1.86, 4.2.1.61, 2.3.1.-, 4.2.1.59, 4.2.1.58, 4.2.1.60 | - | -
Enoyl-[acyl-carrier-protein] reductase (NADH) (n-C10:0) | H+ + Nicotinamide adenine dinucleotide - reduced + Trans-Dec-2-enoyl-[acyl-carrier protein] => Decanoyl-ACP (n-C10:0ACP) + Nicotinamide adenine dinucleotide | cytosol | 2.3.1.- | - | -
Enoyl-[acyl-carrier-protein] reductase (NADPH) (n-C10:0) | H+ + Nicotinamide adenine dinucleotide phosphate - reduced + Trans-Dec-2-enoyl-[acyl-carrier protein] => Decanoyl-ACP (n-C10:0ACP) + Nicotinamide adenine dinucleotide phosphate | cytosol | 2.3.1.86 | - | -
3-oxoacyl-[acyl-carrier-protein] reductase (n-C4:0) | Acetoacetyl-ACP + H+ + Nicotinamide adenine dinucleotide phosphate - reduced => (3R)-3-Hydroxyacyl-[acyl-carrier protein] + Nicotinamide adenine dinucleotide phosphate | cytosol | 1.1.1.100 | GL50803_14626-t26_1-p1 | -
3-oxoacyl-[acyl-carrier-protein] reductase (n-C6:0) | 3-Oxohexanoyl-[acyl-carrier protein] + H+ + Nicotinamide adenine dinucleotide phosphate - reduced => (R)-3-Hydroxyhexanoyl-[acyl-carrier protein] + Nicotinamide adenine dinucleotide phosphate | cytosol | 2.3.1.85, 2.3.1.-, 2.3.1.86, 1.1.1.100 | GL50803_14626-t26_1-p1 | -
3-hydroxyacyl-[acyl-carrier-protein] dehydratase (n-C6:0) | (R)-3-Hydroxyhexanoyl-[acyl-carrier protein] => H2O + Trans-Hex-2-enoyl-[acyl-carrier protein] | cytosol | 2.3.1.85, 2.3.1.86, 2.3.1.-, 4.2.1.59, 4.2.1.58 | - | -
Enoyl-[acyl-carrier-protein] reductase (NADPH) (n-C6:0) | H+ + Nicotinamide adenine dinucleotide phosphate - reduced + Trans-Hex-2-enoyl-[acyl-carrier protein] => Hexanoyl-ACP (n-C6:0ACP) + Nicotinamide adenine dinucleotide phosphate | cytosol | 2.3.1.86 | - | -
Enoyl-[acyl-carrier-protein] reductase (NADH) (n-C6:0) | H+ + Nicotinamide adenine dinucleotide - reduced + Trans-Hex-2-enoyl-[acyl-carrier protein] => Hexanoyl-ACP (n-C6:0ACP) + Nicotinamide adenine dinucleotide | cytosol | 2.3.1.- | - | -
Enoyl-[acyl-carrier-protein] reductase (NADH) (n-C4:0) | But-2-enoyl-[acyl-carrier protein] + H+ + Nicotinamide adenine dinucleotide - reduced => Butyryl-ACP (n-C4:0ACP) + Nicotinamide adenine dinucleotide | cytosol | 2.3.1.- | - | -

Genes: GL50803_14626-t26_1-p1, GL50803_113892-t26_1-p1, GL50803_21118-t26_1-p1, GL50803_9062-t26_1-p1, GL50803_16598-t26_1-p1, GL50803_29307-t26_1-p1, GL50803_16069-t26_1-p1, GL50803_10450-t26_1-p1